One subsystem of 1261060.4 (emmamglass/bacterialvaginosis_interactions), a genome-scale metabolic model of Gardnerella vaginalis JCP7672: 8 reactions and 4 genes.
The model file names no subsystems; reactions are grouped by the subsystem or pathway that their identifiers have in BiGG, VMH, KEGG or MetaCyc, so a group may be only a fragment of its pathway.
Identifiers like gvh:HMPREF9231_0993 are KEGG genes, often of other species, which seem to stand in for this genome's matching genes.

- 1-4-Dihydroxy-2-naphthoate + Phytyl diphosphate => Demethylphylloquinone + CO2 + PPi + 2 H+ in the cytosol. rxn04673 (EC 2.5.1.-), encoded by gvh:HMPREF9231_0993.
- S-Adenosyl-L-methionine + Demethylphylloquinone => Vitamin K1 + S-Adenosyl-homocysteine + H+ in the cytosol. rxn04674 (EC 2.1.1.163), encoded by mbar:MSBR2_2594.
- 2-Polyprenyl-6-methoxy-1,4-benzoquinone + S-Adenosyl-L-methionine <=> 2-Polyprenyl-3-methyl-6-methoxy-1,4-benzoquinone + S-Adenosyl-homocysteine + H+ in the cytosol. R08774 (EC 2.1.1.201), encoded by mbar:MSBR2_2594.
- S-Adenosyl-L-methionine + 2dmmq7 <=> mql7 + S-Adenosyl-homocysteine + H+ in the cytosol. S-Adenosyl-L-Methione:Demethylmenaquinone Methyltransferase (EC 2.1.1.163), encoded by mbar:MSBR2_2594.
- Demethylmenaquinol + S-Adenosyl-L-methionine <=> Menaquinol + S-Adenosyl-homocysteine + H+ in the cytosol. S-adenosyl-L-methione:demethylmenaquinol methyltransferase (EC 2.1.1.163), encoded by mbar:MSBR2_2594.
- L-Tyrosine + 2-Oxoglutarate <=> L-Glutamate + p-hydroxyphenylpyruvate in the cytosol. Tyrosine Transaminase (EC 2.6.1.1, 2.6.1.5, 2.6.1.57), encoded by gvh:HMPREF9231_0222 or gvh:HMPREF9231_1230.
- 2-Octaprenyl-6-methoxy-1,4-benzoquinone + S-Adenosyl-L-methionine => 2-Octaprenyl-3-methyl-6-methoxy-1,4-benzoquinone + S-Adenosyl-homocysteine + H+ in the cytosol. rxn03397_c (EC 2.1.1.201), encoded by mbar:MSBR2_2594.
- (R)-3-(4-Hydroxyphenyl)lactate <=> 4-Coumarate + H2O in the cytosol. 3-(4-hydroxyphenyl)lactate hydro-lyase (4-coumarate-forming) (EC 4.2.1.-), no gene assigned.

Genes: gvh:HMPREF9231_0993, gvh:HMPREF9231_0222, gvh:HMPREF9231_1230, mbar:MSBR2_2594

Subsystem: Ubiquinone and other terpenoid-quinone biosynthesis